One subsystem of S79_minglc_871_04-11-2021 (andreas-wagner-uzh/community-assembly-2022), a genome-scale metabolic model of an organism or community that the file does not name: 3 reactions.
The model file names no subsystems; reactions are grouped by the subsystem or pathway that their identifiers have in BiGG, VMH, KEGG or MetaCyc, so a group may be only a fragment of its pathway.

1. 2-Aminoadipate 6-semialdehyde
   H2O + delta1-Piperideine-6-L-carboxylate <-> Allysine  (cytosol)

2. Amine:oxygen oxidoreductase (deaminating) (copper-containing)
   O2 + H+ + N-Methylputrescine -> NH3 + H2O2 + 1-Methylpyrrolinium  (cytosol)

3. rxn12081
   Littorine <-> Daturine  (cytosol)

Subsystem: Tropane, piperidine and pyridine alkaloid biosynthesis